One subsystem of Serinicoccus-marinus (paromita98/RECONSTRUCTION-OF-GENOME-SCALE-METABOLIC-MODEL), a genome-scale metabolic model of Serinicoccus marinus: 17 reactions and 1 gene.

1. ATP:2'-deoxy-5-hydroxymethylcytidine-5'-diphosphate phosphotransferase, EC 2.7.4.6
   ATP + 2'-Deoxy-5-hydroxymethylcytidine-5'-diphosphate <=> ADP + 2'-Deoxy-5-hydroxymethylcytidine-5'-triphosphate  (cytosol)

2. ATP:UDP phosphotransferase, EC 2.7.4.6
   ATP + UDP <=> ADP + UTP  (cytosol)

3. ATP:GDP phosphotransferase, EC 2.7.4.6
   ATP + GDP <=> ADP + GTP  (cytosol)

4. ATP:nucleoside-diphosphate phosphotransferase, EC 2.7.4.6
   ATP + NDP <=> ADP + NTP  (cytosol)

5. ATP:CDP phosphotransferase, EC 2.7.4.6
   ATP + CDP <=> ADP + CTP  (cytosol)

6. ATP:IDP phosphotransferase, EC 2.7.4.6
   ATP + IDP <=> ADP + ITP  (cytosol)

7. ATP:dTDP phosphotransferase, EC 2.7.4.6
   ATP + dTDP <=> ADP + TTP  (cytosol)

8. ATP:dIDP phosphotransferase, EC 2.7.4.6
   ATP + dIDP <=> ADP + dITP  (cytosol)

9. ATP:dADP phosphotransferase, EC 2.7.4.6
   ATP + dADP <=> ADP + dATP  (cytosol)

10. ATP:dGDP phosphotransferase, EC 2.7.4.6
   ATP + dGDP <=> ADP + dGTP  (cytosol)

11. ATP:dCDP phosphotransferase, EC 2.7.4.6
   ATP + dCDP <=> ADP + dCTP  (cytosol)

12. ATP:dUDP phosphotransferase, EC 2.7.4.6
   ATP + dUDP <=> ADP + dUTP  (cytosol)

13. 2'-Deoxyadenosine 5'-diphosphate:oxidized-thioredoxin 2'-oxidoreductase, EC 1.17.4.1
   ADP + trdrd => H2O + dADP + trdox  (cytosol)
   Genes: NZ_CP043808_1_1506321_1504006

14. 2'-Deoxyribonucleoside diphosphate:oxidized-thioredoxin 2'-oxidoreductase, EC 1.17.4.1
   H2O + trdox + 2'-Deoxyribonucleoside diphosphate <=> trdrd + Ribonucleoside diphosphate  (cytosol)
   Genes: NZ_CP043808_1_1506321_1504006

15. 2'-Deoxyguanosine 5'-diphosphate:oxidized-thioredoxin 2'-oxidoreductase, EC 1.17.4.1
   GDP + trdrd => H2O + dGDP + trdox  (cytosol)
   Genes: NZ_CP043808_1_1506321_1504006

16. 2'-Deoxyuridine 5'-diphosphate:oxidized-thioredoxin 2'-oxidoreductase, EC 1.17.4.1
   UDP + trdrd => H2O + dUDP + trdox  (cytosol)
   Genes: NZ_CP043808_1_1506321_1504006

17. 2'-Deoxycytidine diphosphate:oxidized-thioredoxin 2'-oxidoreductase, EC 1.17.4.1
   CDP + trdrd => H2O + dCDP + trdox  (cytosol)
   Genes: NZ_CP043808_1_1506321_1504006

Subsystem: adenosine deoxyribonucleotides de novo biosynthesis II